Path2Models BMID000000140636: Pentose phosphate pathway
Organism: Bacteroides vulgatus (strain ATCC 8482 / DSM 1447 / NCTC 11154)
24 reactions and 53 genes.
The model assigns no subsystems; reactions are grouped by the KEGG pathway of their KEGG reaction, so a group may be only a fragment of its pathway. Arrows are two-way because the pipeline did not curate directions.

- D-fructofuranose 1,6-bisphosphate(4-) <=> D-glyceraldehyde 3-phosphate + glycerone phosphate in the intracellular. D-fructose-1,6-bisphosphate D-glyceraldehyde-3-phosphate-lyase (glycerone-phosphate-forming) (EC 4.1.2.13), encoded by BVU_RS08495 [BVU_1671] or BVU_RS09595 [BVU_1894] or BVU_RS17660 [BVU_3516] or MetaCyc_GH96_2655_MONOMER or MetaCyc_GH96_1668_MONOMER or MetaCyc_GH96_1891_MONOMER or MetaCyc_GH96_3507_MONOMER.
- pyruvate + D-glyceraldehyde 3-phosphate <=> 2-dehydro-3-deoxy-6-phosphonato-D-gluconate(3-) in the intracellular. 2-dehydro-3-deoxy-D-gluconate-6-phosphate D-glyceraldehyde-3-phosphate-lyase (EC 4.1.2.-, 4.1.2.14), encoded by BVU_RS15400 [BVU_3056] or MetaCyc_GH96_3048_MONOMER.
- H(+) + 2-dehydro-3-deoxy-6-phosphonato-D-gluconate(3-) + ADP <=> ATP + 2-dehydro-3-deoxy-D-gluconate in the intracellular. ATP:2-dehydro-3-deoxy-D-gluconate 6-phosphotransferase (EC 2.7.1.45), encoded by BVU_RS13375 [BVU_2659] or BVU_RS15395 [BVU_3055] or MetaCyc_GH96_3047_MONOMER.
- H2O + 2-dehydro-3-deoxy-6-phosphonato-D-gluconate(3-) <=> 6-phosphonatooxy-D-gluconate in the intracellular. 6-Phospho-D-gluconate hydro-lyase(2-dehydro-3-deoxy-6-phospho-D-gluconate-forming) (EC 4.2.1.12), encoded by MetaCyc_GH96_2549_MONOMER.
- CO(2) + D-ribulose 5-phosphate(2-) + NADPH <=> 6-phosphonatooxy-D-gluconate + NADP(+) in the intracellular. 6-phospho-D-gluconate:NADP+ 2-oxidoreductase (decarboxylating) (EC 1.1.1.-, 1.1.1.44), encoded by gnd [BVU_2795] or MetaCyc_GH96_2787_MONOMER.
- H2O + 6-O-phosphono-D-glucono-1,5-lactone <=> H(+) + 6-phosphonatooxy-D-gluconate in the intracellular. 6-Phospho-D-glucono-1,5-lactone lactonohydrolase (EC 3.1.1.31), encoded by pgl [BVU_2797] or MetaCyc_GH96_2789_MONOMER.
- H(+) + 6-phosphonatooxy-D-gluconate + ADP <=> ATP + D-gluconate in the intracellular. ATP:D-Gluconate 6-phosphotransferase (EC 2.7.1.12), encoded by MetaCyc_GH96_988_MONOMER or MetaCyc_GH96_2653_MONOMER.
- H(+) + 6-O-phosphono-D-glucono-1,5-lactone + NADPH <=> NADP(+) + beta-D-glucose 6-phosphate(2-) in the intracellular. D-glucose-6-phosphate:NADP+ 1-oxidoreductase (EC 1.1.1.49), encoded by zwf [BVU_2796] or MetaCyc_GH96_2788_MONOMER.
- alpha-D-glucose 6-phosphate(2-) <=> beta-D-glucose 6-phosphate(2-) in the intracellular. alpha-D-Glucose 6-phosphate ketol-isomerase (EC 5.1.3.15, 5.3.1.9), encoded by BVU_RS20600 [BVU_4109].
- H2O + NADP(+) + D-glyceraldehyde 3-phosphate <=> 2 H(+) + 3-phospho-D-glycerate + NADPH in the intracellular. D-glyceraldehyde 3-phosphate:NADP+ oxidoreductase (EC 1.2.1.9), encoded by MetaCyc_GH96_3576_MONOMER.
- D-glyceraldehyde 3-phosphate + acetaldehyde <=> 2-deoxy-D-ribofuranose 5-phosphate(2-) in the intracellular. 2-deoxy-D-ribose-5-phosphate acetaldehyde-lyase (D-glyceraldehyde-3-phosphate-forming) (EC 4.1.2.4), encoded by deoC [BVU_1209] or MetaCyc_GH96_1206_MONOMER.
- 2-deoxy-alpha-D-ribose 1-phosphate(2-) <=> 2-deoxy-D-ribofuranose 5-phosphate(2-) in the intracellular. 2-deoxy-D-ribose 1-phosphate 1,5-phosphomutase (EC 5.4.2.7), encoded by MetaCyc_GH96_3794_MONOMER.
- sedoheptulose 7-phosphate(2-) + D-glyceraldehyde 3-phosphate <=> D-xylulose 5-phosphate(2-) + D-ribose 5-phosphate in the intracellular. Sedoheptulose-7-phosphate:D-glyceraldehyde-3-phosphate glycolaldehyde transferase (EC 2.2.1.1), encoded by BVU_RS01830 [BVU_0358] or BVU_RS01835 [BVU_0359] or BVU_RS11660 [BVU_2318] or MetaCyc_GH96_357_MONOMER or MetaCyc_GH96_358_MONOMER or MetaCyc_GH96_2313_MONOMER.
- H(+) + AMP + 5-phosphoribosyl diphosphate <=> ATP + D-ribose 5-phosphate in the intracellular. ATP:D-ribose-5-phosphate diphosphotransferase (EC 2.7.6.1), encoded by BVU_RS17830 [BVU_3551] or MetaCyc_GH96_3395_MONOMER or MetaCyc_GH96_3413_MONOMER or MetaCyc_GH96_3542_MONOMER.
- D-ribulose 5-phosphate(2-) <=> D-ribose 5-phosphate in the intracellular. D-ribose-5-phosphate aldose-ketose-isomerase (EC 5.3.1.20, 5.3.1.6), encoded by rpiB [BVU_2317] or MetaCyc_GH96_2312_MONOMER.
- alpha-D-ribose 1-phosphate(2-) <=> D-ribose 5-phosphate in the intracellular. D-Ribose 1,5-phosphomutase (EC 5.4.2.2, 5.4.2.7), encoded by BVU_RS19070 [BVU_3804].
- D-xylulose 5-phosphate(2-) <=> D-ribulose 5-phosphate(2-) in the intracellular. D-Ribulose-5-phosphate 3-epimerase (EC 5.1.3.1), encoded by rpe [BVU_0050] or MetaCyc_GH96_50_MONOMER.
- D-xylulose 5-phosphate(2-) + D-erythrose 4-phosphate(2-) <=> D-glyceraldehyde 3-phosphate + beta-D-fructofuranose 6-phosphate(2-) in the intracellular. D-Fructose 6-phosphate:D-glyceraldehyde-3-phosphate glycolaldehyde transferase (EC 2.2.1.1), encoded by BVU_RS01830 [BVU_0358] or BVU_RS01835 [BVU_0359] or BVU_RS11660 [BVU_2318] or MetaCyc_GH96_357_MONOMER or MetaCyc_GH96_358_MONOMER or MetaCyc_GH96_2313_MONOMER.
- D-erythrose 4-phosphate(2-) + beta-D-fructofuranose 6-phosphate(2-) <=> sedoheptulose 7-phosphate(2-) + D-glyceraldehyde 3-phosphate in the intracellular. sedoheptulose-7-phosphate:D-glyceraldehyde-3-phosphate glyceronetransferase (EC 2.2.1.2), encoded by fsa [BVU_3333] or MetaCyc_GH96_3325_MONOMER.
- H(+) + D-fructofuranose 1,6-bisphosphate(4-) + ADP <=> ATP + beta-D-fructofuranose 6-phosphate(2-) in the intracellular. ATP:D-fructose-6-phosphate 1-phosphotransferase (EC 2.7.1.11), encoded by BVU_RS05270 [BVU_1040] or pfkA [BVU_1935] or pfkA [BVU_1971] or pfkA [BVU_3512] or BVU_RS14625 [BVU_2901] or MetaCyc_GH96_1038_MONOMER or MetaCyc_GH96_1932_MONOMER or MetaCyc_GH96_1968_MONOMER or MetaCyc_GH96_3503_MONOMER.
- H2O + D-fructofuranose 1,6-bisphosphate(4-) <=> beta-D-fructofuranose 6-phosphate(2-) + phosphate in the intracellular. D-Fructose-1,6-bisphosphate 1-phosphohydrolase (EC 3.1.3.11), encoded by BVU_RS14625 [BVU_2901] or BVU_RS05270 [BVU_1040] or pfkA [BVU_1935] or pfkA [BVU_1971] or pfkA [BVU_3512] or MetaCyc_GH96_2893_MONOMER.
- beta-D-fructofuranose 6-phosphate(2-) <=> alpha-D-glucose 6-phosphate(2-) in the intracellular. alpha-D-Glucose 6-phosphate ketol-isomerase (EC 5.3.1.9), encoded by BVU_RS20600 [BVU_4109] or MetaCyc_GH96_4099_MONOMER.
- H(+) + AMP + D-fructofuranose 1,6-bisphosphate(4-) <=> ADP + beta-D-fructofuranose 6-phosphate(2-) in the intracellular. ADP:D-fructose-6-phosphate 1-phosphotransferase (EC 2.7.1.146), encoded by BVU_RS05270 [BVU_1040] or pfkA [BVU_1935] or pfkA [BVU_1971] or BVU_RS14625 [BVU_2901] or pfkA [BVU_3512].
- H(+) + 2-phospho-D-glycerate + ADP <=> D-glycerate + ATP in the intracellular. ATP:(R)-glycerate 2-phosphotransferase (EC 2.7.1.165, 2.7.1.31), encoded by MetaCyc_GH96_1604_MONOMER.